Transport [erm, n] in Saccharomyces cerevisiae S288C
Subsystem of The Consensus Genome-Scale Metabolic Model of Yeast (hongzhonglu/digital_cell_course), a genome-scale metabolic model of Saccharomyces cerevisiae S288C. It holds 8 reactions.

1. 1-phosphatidyl-1D-myo-inositol (1-16:0, 2-16:1) transport, ER membrane-nucleus (r_3929)
   1-phosphatidyl-1D-myo-inositol (1-16:0, 2-16:1) [endoplasmic reticulum membrane] <-> 1-phosphatidyl-1D-myo-inositol (1-16:0, 2-16:1) [nucleus]

2. 1-phosphatidyl-1D-myo-inositol (1-16:1, 2-16:1) transport, ER membrane-nucleus (r_3930)
   1-phosphatidyl-1D-myo-inositol (1-16:1, 2-16:1) [endoplasmic reticulum membrane] <-> 1-phosphatidyl-1D-myo-inositol (1-16:1, 2-16:1) [nucleus]

3. 1-phosphatidyl-1D-myo-inositol (1-18:0, 2-16:1) transport, ER membrane-nucleus (r_3931)
   1-phosphatidyl-1D-myo-inositol (1-18:0, 2-16:1) [endoplasmic reticulum membrane] <-> 1-phosphatidyl-1D-myo-inositol (1-18:0, 2-16:1) [nucleus]

4. 1-phosphatidyl-1D-myo-inositol (1-18:1, 2-16:1) transport, ER membrane-nucleus (r_3932)
   1-phosphatidyl-1D-myo-inositol (1-18:1, 2-16:1) [endoplasmic reticulum membrane] <-> 1-phosphatidyl-1D-myo-inositol (1-18:1, 2-16:1) [nucleus]

5. 1-phosphatidyl-1D-myo-inositol (1-16:0, 2-18:1) transport, ER membrane-nucleus (r_3933)
   1-phosphatidyl-1D-myo-inositol (1-16:0, 2-18:1) [endoplasmic reticulum membrane] <-> 1-phosphatidyl-1D-myo-inositol (1-16:0, 2-18:1) [nucleus]

6. 1-phosphatidyl-1D-myo-inositol (1-16:1, 2-18:1) transport, ER membrane-nucleus (r_3934)
   1-phosphatidyl-1D-myo-inositol (1-16:1, 2-18:1) [endoplasmic reticulum membrane] <-> 1-phosphatidyl-1D-myo-inositol (1-16:1, 2-18:1) [nucleus]

7. 1-phosphatidyl-1D-myo-inositol (1-18:0, 2-18:1) transport, ER membrane-nucleus (r_3935)
   1-phosphatidyl-1D-myo-inositol (1-18:0, 2-18:1) [endoplasmic reticulum membrane] <-> 1-phosphatidyl-1D-myo-inositol (1-18:0, 2-18:1) [nucleus]

8. 1-phosphatidyl-1D-myo-inositol (1-18:1, 2-18:1) transport, ER membrane-nucleus (r_3936)
   1-phosphatidyl-1D-myo-inositol (1-18:1, 2-18:1) [endoplasmic reticulum membrane] <-> 1-phosphatidyl-1D-myo-inositol (1-18:1, 2-18:1) [nucleus]